Glycerophospholipid metabolism in Shigella flexneri 2a str. 2457T
Subsystem of Path2Models BMID000000140769, a genome-scale metabolic model of Shigella flexneri 2a str. 2457T. It holds 31 reactions and 41 genes.
The model assigns no subsystems; reactions are grouped by the KEGG pathway of their KEGG reaction, so a group may be only a fragment of its pathway. Arrows are two-way because the pipeline did not curate directions.

1. CDP-diacylglycerol:L-serine 3-phosphatidyltransferase, EC 2.7.8.8
   H(+) + CMP + 3-sn-phosphatidyl-L-serine <-> a CDP-diacylglycerol + L-serine  (intracellular)
   Genes: S2820 or MetaCyc_PSSA_MONOMER
   KEGG R01800

2. CTP:phosphatidate cytidyltransferase, EC 2.7.7.41
   H(+) + diphosphate(3-) + a CDP-diacylglycerol <-> H(+) + a 1,2-diacylglycerol-3-phosphate + CTP(3-)  (intracellular)
   Genes: S0168 or S1465 or MetaCyc_S1465_MONOMER or MetaCyc_CDSA_MONOMER
   KEGG R01799

3. acyl-CoA:1-acyl-sn-glycerol-3-phosphate 2-O-acyltransferase, EC 2.3.1.51
   a 1,2-diacylglycerol-3-phosphate + CoA <-> 1-acyl-sn-glycerol 3-phosphate + acyl-CoA  (intracellular)
   Genes: S3266 or MetaCyc_PLSC_MONOMER
   KEGG R02241

4. acyl-CoA:sn-glycerol-3-phosphate 1-O-acyltransferase, EC 2.3.1.15
   CoA + 1-acyl-sn-glycerol 3-phosphate <-> acyl-CoA + sn-glycerol 3-phosphate(2-)  (intracellular)
   Genes: S1174 or S3305 or S3567 or MetaCyc_PLSB_MONOMER
   KEGG R00851

5. sn-Glycero-3-phosphoethanolamine glycerophosphohydrolase, EC 3.1.4.2, 3.1.4.46
   H2O + sn-glycero-3-phosphoethanolamine zwitterion <-> H(+) + ethanolamine + sn-glycerol 3-phosphate(2-)  (intracellular)
   Genes: S2454 or S4296
   KEGG R01470

6. L-1-phosphatidylethanolamine:L-serine phosphatidyltransferase, EC 2.7.8.29
   ethanolamine + 3-sn-phosphatidyl-L-serine <-> sn-glycero-3-phosphoethanolamine zwitterion + L-serine  (intracellular)
   Genes: S4582
   KEGG R07376

7. Phosphatidylethanolamine 2-acylhydrolase, EC 3.1.1.4
   H2O + sn-glycero-3-phosphoethanolamine zwitterion <-> H(+) + fatty acid anion + 1-acyl-sn-glycero-3-phosphoethanolamine  (intracellular)
   Genes: S3856
   KEGG R02053

8. Phosphatidylcholine 1-acylhydrolase, EC 3.1.1.32
   H(+) + 2-acylglycerophosphocholine + fatty acid anion <-> H(+) + a 1,2-diacyl-sn-glycero-3-phosphocholine + H2O  (intracellular)
   Genes: S3856 or MetaCyc_PLDA_MONOMER
   KEGG R01314, R01316

9. Phosphatidylcholine 2-acylhydrolase, EC 3.1.1.4
   H(+) + fatty acid anion + 1-acylglycerophosphocholine <-> H(+) + a 1,2-diacyl-sn-glycero-3-phosphocholine + H2O  (intracellular)
   Genes: S3856
   KEGG R01313, R01315

10. Phosphatidylcholine phosphatidohydrolase, EC 3.1.4.4
   H(+) + a 1,2-diacylglycerol-3-phosphate + choline <-> a 1,2-diacyl-sn-glycero-3-phosphocholine + H2O  (intracellular)
   KEGG R01310

11. Phosphatidylcholine cholinephosphohydrolase, EC 3.1.4.3
   H(+) + choline phosphate + 1,2-diacyl-sn-glycerol <-> a 1,2-diacyl-sn-glycero-3-phosphocholine + H2O  (intracellular)
   KEGG R01312

12. Phosphatidylserine 1-acylhydrolase, EC 3.1.1.32
   H2O + 3-sn-phosphatidyl-L-serine <-> 2-acyl-sn-glycero-3-phosphoserine + fatty acid anion  (intracellular)
   Genes: S3856
   KEGG R04034

13. Phosphatidylethanolamine 1-acylhydrolase, EC 3.1.1.32
   H2O + sn-glycero-3-phosphoethanolamine zwitterion <-> H(+) + fatty acid anion + 2-acyl-sn-glycero-3-phosphoethanolamine  (intracellular)
   Genes: S3856
   KEGG R02054

14. 1-Acyl-sn-glycero-3-phosphoethanolamine aldehydohydrolase, EC 3.1.1.5
   H2O + 1-acyl-sn-glycero-3-phosphoethanolamine <-> H(+) + sn-glycero-3-phosphoethanolamine zwitterion + fatty acid anion  (intracellular)
   Genes: S3852
   KEGG R03416

15. L-2-Lysophosphatidylethanolamine aldehydohydrolase, EC 3.1.1.5
   H2O + 2-acyl-sn-glycero-3-phosphoethanolamine <-> sn-glycero-3-phosphoethanolamine zwitterion + fatty acid anion  (intracellular)
   Genes: S3852
   KEGG R03417

16. R02744, EC 3.1.1.5
   H2O + 2-acylglycerophosphocholine <-> H(+) + L-alpha-glycerophosphocholine + fatty acid anion  (intracellular)
   Genes: S3852 or MetaCyc_PLDB_MONOMER
   KEGG R02744, R02747

17. 1-Acyl-sn-glycero-3-phosphocholine acylhydrolase, EC 3.1.1.4, 3.1.1.5
   H2O + 1-acylglycerophosphocholine <-> L-alpha-glycerophosphocholine + fatty acid anion  (intracellular)
   Genes: S3852
   KEGG R02746, R07291

18. sn-Glycero-3-phosphocholine glycerophosphohydrolase, EC 3.1.4.2, 3.1.4.46
   H2O + L-alpha-glycerophosphocholine <-> H(+) + sn-glycerol 3-phosphate(2-) + choline  (intracellular)
   Genes: S2454 or S4296
   KEGG R01030

19. sn-Glycerol-3-phosphate:NAD+ 2-oxidoreductase, EC 1.1.1.261, 1.1.1.8, 1.1.1.94
   H(+) + NADH(2-) + glycerone phosphate <-> sn-glycerol 3-phosphate(2-) + NAD(+)  (intracellular)
   Genes: S4121 or MetaCyc_GPSA_MONOMER
   KEGG R00842

20. sn-Glycerol-3-phosphate:NADP+ 2-oxidoreductase, EC 1.1.1.261, 1.1.1.94
   H(+) + NADPH + glycerone phosphate <-> NADP(+) + sn-glycerol 3-phosphate(2-)  (intracellular)
   Genes: S4121 or MetaCyc_GPSA_MONOMER
   KEGG R00844

21. sn-Glycerol-3-phosphate:(acceptor) 2-oxidoreductase, EC 1.1.5.3, 1.1.99.5
   H(+) + sn-glycerol 3-phosphate(2-) + FAD <-> H(+) + FADH2 + glycerone phosphate  (intracellular)
   Genes: S2456 or S2457 or S2458 or S4316
   KEGG R00848

22. Phosphatidylglycerophosphate phosphohydrolase, EC 3.1.3.27
   H2O + 3-(3-sn-phosphatidyl)-sn-glycerol 1-phosphate <-> sn-glycerol 3-phosphate(2-) + phosphate  (intracellular)
   Genes: S0363 or S1365 or MetaCyc_PGPB_MONOMER or MetaCyc_PGPA_MONOMER
   KEGG R02029

23. CDP-diacylglycerol:sn-glycerol-3-phosphate 3-phosphatidyltransferase, EC 2.7.8.5
   H(+) + CMP + 3-(3-sn-phosphatidyl)-sn-glycerol 1-phosphate <-> a CDP-diacylglycerol + sn-glycerol 3-phosphate(2-)  (intracellular)
   Genes: S2051 or MetaCyc_PGSA_MONOMER
   KEGG R01801

24. CDP-diacylglycerol phosphatidylhydrolase, EC 3.6.1.26
   H2O + a CDP-diacylglycerol <-> 2 H(+) + a 1,2-diacylglycerol-3-phosphate + CMP  (intracellular)
   Genes: S3751 or MetaCyc_CDH_MONOMER
   KEGG R01797

25. ATP:1,2-diacylglycerol 3-phosphotransferase, EC 2.7.1.107
   H(+) + a 1,2-diacylglycerol-3-phosphate + ADP <-> ATP + 1,2-diacyl-sn-glycerol  (intracellular)
   Genes: S3568 or MetaCyc_DGKA_MONOMER
   KEGG R02240

26. 1,2-diacyl-sn-glycerol 3-phosphate phosphohydrolase, EC 3.1.3.4, 3.1.3.81
   1,2-diacyl-sn-glycerol + phosphate <-> a 1,2-diacylglycerol-3-phosphate + H2O  (intracellular)
   Genes: S3568
   KEGG R02239

27. CTP:1,2-diacyl-sn-glycerol 3-phosphotransferase, EC 2.7.1.174
   H(+) + a 1,2-diacylglycerol-3-phosphate + CDP <-> 1,2-diacyl-sn-glycerol + CTP(3-)  (intracellular)
   Genes: S3568
   KEGG R09944

28. CDP-diacylglycerol:phosphatidylglycerol 3-phosphatidyltransferase, EC 2.7.8.-, 2.7.8.5
   H(+) + CMP + a cardiolipin <-> a CDP-diacylglycerol + sn-glycerol 3-phosphate(2-)  (intracellular)
   Genes: S0780 or S1336
   KEGG R02030

29. R07390, EC 2.7.8.-
   alditol + a cardiolipin <-> 2 sn-glycerol 3-phosphate(2-)  (intracellular)
   Genes: S0780 or S1336 or MetaCyc_CLS_MONOMER
   KEGG R07390

30. Phsophatidyl-L-serine carboxy-lyase, EC 4.1.1.65
   H(+) + 3-sn-phosphatidyl-L-serine <-> CO(2) + sn-glycero-3-phosphoethanolamine zwitterion  (intracellular)
   Genes: S4582 or MetaCyc_PSD_MONOMER
   KEGG R02055

31. 2-Acyl-sn-glycero-3-phosphoethanolamine O-acyltransferase, EC 2.3.1.40
   2-acyl-sn-glycero-3-phosphoethanolamine + acyl-[acyl-carrier protein] <-> sn-glycero-3-phosphoethanolamine zwitterion + holo-[acyl-carrier protein]  (intracellular)
   Genes: S3044 or MetaCyc_AAS_MONOMER
   KEGG R04864